Pathway: Biosynthesis of nucleotide sugars - Streptomyces avermitilis
KEGG pathway sma01250
Organism: Streptomyces avermitilis (Prokaryotes > Bacteria > Actinomycetota > Streptomyces)
Genes are placed on KEGG's reference pathway by orthology. The organism may not use every step.
Class: Pathway map

UDP-MurNAc biosynthesis, Fru-6P => UDP-MurNAc (module M00995, complete in this genome)
1. D-Fructose 6-phosphate => D-Glucosamine 6-phosphate. L-Glutamine + D-Fructose 6-phosphate <=> L-Glutamate + D-Glucosamine 6-phosphate (R00768, EC 2.6.1.16). Catalysed by glutamine---fructose-6-phosphate transaminase (isomerizing): glmS1 (SAVERM_4963), glmS2 (SAVERM_5265).
2. D-Glucosamine 6-phosphate => alpha-D-Glucosamine 1-phosphate. alpha-D-Glucosamine 1-phosphate <=> D-Glucosamine 6-phosphate (R02060, EC 5.4.2.10). Catalysed by phosphoglucosamine mutase: glmM (SAVERM_4959).
3. alpha-D-Glucosamine 1-phosphate => N-Acetyl-alpha-D-glucosamine 1-phosphate. Acetyl-CoA + alpha-D-Glucosamine 1-phosphate <=> CoA + N-Acetyl-alpha-D-glucosamine 1-phosphate (R05332, EC 2.3.1.157). Catalysed by bifunctional UDP-N-acetylglucosamine pyrophosphorylase / glucosamine-1-phosphate N-acetyltransferase: glmU (SAVERM_3561).
4. N-Acetyl-alpha-D-glucosamine 1-phosphate => UDP-N-acetyl-alpha-D-glucosamine. UTP + N-Acetyl-alpha-D-glucosamine 1-phosphate <=> Diphosphate + UDP-N-acetyl-alpha-D-glucosamine (R00416, EC 2.7.7.23). Catalysed by bifunctional UDP-N-acetylglucosamine pyrophosphorylase / glucosamine-1-phosphate N-acetyltransferase: glmU.
5. UDP-N-acetyl-alpha-D-glucosamine => UDP-N-acetyl-3-(1-carboxyvinyl)-D-glucosamine. Phosphoenolpyruvate + UDP-N-acetyl-alpha-D-glucosamine <=> UDP-N-acetyl-3-(1-carboxyvinyl)-D-glucosamine + Orthophosphate (R00660, EC 2.5.1.7). Catalysed by UDP-N-acetylglucosamine 1-carboxyvinyltransferase: murA2 (SAVERM_2260), murA1 (SAVERM_5128).
6. UDP-N-acetyl-3-(1-carboxyvinyl)-D-glucosamine => UDP-N-acetylmuramate. UDP-N-acetylmuramate + NAD+ <=> UDP-N-acetyl-3-(1-carboxyvinyl)-D-glucosamine + NADH + H+ (R03191, EC 1.3.1.98). Catalysed by UDP-N-acetylmuramate dehydrogenase: murB (SAVERM_4905). Alternatively: UDP-N-acetylmuramate + NADP+ <=> UDP-N-acetyl-3-(1-carboxyvinyl)-D-glucosamine + NADPH + H+ (R03192, EC 1.3.1.98). Catalysed by UDP-N-acetylmuramate dehydrogenase: murB.

dTDP-L-oleandrose biosynthesis (module M00799, complete in this genome)
1. dTDP-4-oxo-6-deoxy-D-glucose => dTDP-3,4-dioxo-2,6-dideoxy-D-glucose. dTDP-4-oxo-6-deoxy-D-glucose <=> dTDP-3,4-dioxo-2,6-dideoxy-D-glucose + H2O (R05518, EC 4.2.1.159). Catalysed by dTDP-4-dehydro-6-deoxy-alpha-D-glucopyranose 2,3-dehydratase: aveBVI (SAVERM_950).
2. dTDP-3,4-dioxo-2,6-dideoxy-D-glucose => dTDP-4-oxo-2,6-dideoxy-D-allose. dTDP-3,4-dioxo-2,6-dideoxy-D-glucose + NADPH + H+ <=> dTDP-4-oxo-2,6-dideoxy-D-allose + NADP+ (R11051, EC 1.1.1.-). Catalysed by NDP-hexose C3-ketoreductase / dTDP-4-oxo-2-deoxy-alpha-D-pentos-2-ene 2,3-reductase: aveBVIII (SAVERM_952).
3. dTDP-4-oxo-2,6-dideoxy-D-allose <=> dTDP-4-oxo-2,6-dideoxy-L-mannose (R06433, EC 5.1.3.-). Catalysed by 5-epimerase: aveBV (SAVERM_949).
4. dTDP-4-oxo-2,6-dideoxy-L-mannose => dTDP-3-O-methyl-4-oxo-2,6-dideoxy-L-mannose. S-Adenosyl-L-methionine + dTDP-4-oxo-2,6-dideoxy-L-mannose <=> S-Adenosyl-L-homocysteine + dTDP-3-O-methyl-4-oxo-2,6-dideoxy-L-mannose (R11041, EC 2.1.1.-). Catalysed by 3-O-methyltransferase: aveBVII (SAVERM_951).
5. dTDP-3-O-methyl-4-oxo-2,6-dideoxy-L-mannose <=> dTDP-L-oleandrose (R11042). Catalysed by dTDP-4-keto-6-deoxy-L-hexose 4-reductase: aveBIV (SAVERM_948).

UDP-Glc biosynthesis, Glc => UDP-Glc (module M00549, complete in this genome)
1. alpha-D-Glucose => alpha-D-Glucose 6-phosphate. ATP + alpha-D-Glucose <=> ADP + alpha-D-Glucose 6-phosphate (R01786, EC 2.7.1.2). Catalysed by glucokinase: SAVERM_1476, SAVERM_1980, SAVERM_3940, glkA1 (SAVERM_6074). Alternatively: Polyphosphate + alpha-D-Glucose <=> Polyphosphate + alpha-D-Glucose 6-phosphate (R02189, EC 2.7.1.63). Catalysed by polyphosphate glucokinase: ppgK (SAVERM_3209).
2. alpha-D-Glucose 6-phosphate => D-Glucose 1-phosphate. D-Glucose 1-phosphate <=> alpha-D-Glucose 6-phosphate (R00959, EC 5.4.2.2). Catalysed by phosphoglucomutase: pgmA (SAVERM_803).
3. D-Glucose 1-phosphate => UDP-glucose. UTP + D-Glucose 1-phosphate <=> Diphosphate + UDP-glucose (R00289, EC 2.7.7.9). Catalysed by UTP--glucose-1-phosphate uridylyltransferase: galU (SAVERM_3673).

GDP-Man biosynthesis, Fru-6P => GDP-Man (module M01000, complete in this genome)
1. D-Fructose 6-phosphate <=> D-Mannose 6-phosphate. D-Mannose 6-phosphate <=> D-Fructose 6-phosphate (R00772, EC 5.3.1.8). Catalysed by mannose-6-phosphate isomerase: manA (SAVERM_5051).
2. D-Mannose 6-phosphate <=> D-Mannose 1-phosphate (R01818, EC 5.4.2.8). Catalysed by phosphomannomutase: pmmB (SAVERM_3343), manB (SAVERM_5048); mannose-1-phosphate guanylyltransferase / phosphomannomutase: mpg3 (SAVERM_6977).
3. D-Mannose 1-phosphate => GDP-mannose. GTP + D-Mannose 1-phosphate <=> Diphosphate + GDP-mannose (R00885, EC 2.7.7.13). Catalysed by mannose-1-phosphate guanylyltransferase: rmlA (SAVERM_5037); mannose-1-phosphate guanylyltransferase / phosphomannomutase: mpg3.

UDP-Gal biosynthesis, Gal => UDP-Gal (module M00554, complete in this genome)
1. alpha-D-Galactose => alpha-D-Galactose 1-phosphate. ATP + alpha-D-Galactose <=> ADP + alpha-D-Galactose 1-phosphate (R01092, EC 2.7.1.6). Catalysed by galactokinase: galK (SAVERM_3574).
2. alpha-D-Galactose 1-phosphate => UDP-alpha-D-galactose. UDP-glucose + alpha-D-Galactose 1-phosphate <=> D-Glucose 1-phosphate + UDP-alpha-D-galactose (R00955, EC 2.7.7.12). Catalysed by UDPglucose--hexose-1-phosphate uridylyltransferase: galT (SAVERM_3576).

dTDP-L-Rha biosynthesis, Glc-1P => dTDP-L-Rha (module M00793, partly present)
1. D-Glucose 1-phosphate => dTDP-glucose. dTTP + D-Glucose 1-phosphate <=> Diphosphate + dTDP-glucose (R02328, EC 2.7.7.24). Catalysed by glucose-1-phosphate thymidylyltransferase: aveBIII (SAVERM_947).
2. dTDP-glucose => dTDP-4-oxo-6-deoxy-D-glucose. dTDP-glucose <=> dTDP-4-oxo-6-deoxy-D-glucose + H2O (R06513, EC 4.2.1.46). Catalysed by dTDP-glucose 4,6-dehydratase: aveBII (SAVERM_946).
3. dTDP-4-oxo-6-deoxy-D-glucose => dTDP-4-dehydro-beta-L-rhamnose. Reaction R06514. No gene is listed for this step.
4. dTDP-4-dehydro-beta-L-rhamnose => dTDP-L-rhamnose. Reaction R02777. No gene is listed for this step.

Further reactions
- N-Acetyl-D-mannosamine 6-phosphate => N-Acetylneuraminate 9-phosphate. N-Acetylneuraminate 9-phosphate + Orthophosphate <=> N-Acetyl-D-mannosamine 6-phosphate + Phosphoenolpyruvate + H2O (R04435, EC 2.5.1.56). Catalysed by N-acetylneuraminate synthase: neuB (SAVERM_3373).
- dTDP-3-methyl-4-oxo-2,6-dideoxy-D-glucose <=> dTDP-3-methyl-4-oxo-2,6-dideoxy-L-allose (R08934, EC 5.1.3.-). Catalysed by 5-epimerase: aveBV.
- dTDP-3-N,N-dimethylamino-2,3,6-trideoxy-4-keto-D-glucose <=> dTDP-3-N,N-dimethylamino-4-oxo-2,3,6-trideoxy-L-allose (R11046, EC 5.1.3.-). Catalysed by 5-epimerase: aveBV.
- UDP-N-acetyl-alpha-D-glucosamine => UDP-N-acetyl-2-amino-2-deoxy-D-glucuronate. UDP-N-acetyl-alpha-D-glucosamine + 2 NAD+ + H2O <=> UDP-N-acetyl-2-amino-2-deoxy-D-glucuronate + 2 NADH + 2 H+ (R00421, EC 1.1.1.136). Catalysed by UDP-N-acetyl-D-glucosamine dehydrogenase: wbpA (SAVERM_4462), SAVERM_5002.
- 1,6-Anhydro-N-acetyl-beta-muramate => N-Acetylmuramic acid 6-phosphate. ATP + 1,6-Anhydro-N-acetyl-beta-muramate + H2O <=> ADP + N-Acetylmuramic acid 6-phosphate (R12755, EC 2.7.1.170). Catalysed by anhydro-N-acetylmuramic acid kinase: SAVERM_1709.
- N-Acetyl-D-mannosamine => N-Acetylneuraminate. N-Acetylneuraminate + Orthophosphate <=> N-Acetyl-D-mannosamine + Phosphoenolpyruvate + H2O (R01804, EC 2.5.1.56). Catalysed by N-acetylneuraminate synthase: neuB.
- UDP-glucose => UDP-glucuronate. UDP-glucose + H2O + 2 NAD+ <=> UDP-glucuronate + 2 NADH + 2 H+ (R00286, EC 1.1.1.22). Catalysed by UDPglucose 6-dehydrogenase: udgA (SAVERM_5025).
- UDP-glucose <=> UDP-alpha-D-galactose (R00291, EC 5.1.3.2). Catalysed by UDP-glucose 4-epimerase: galE6 (SAVERM_1662), galE7 (SAVERM_2239), galE1 (SAVERM_3575), SAVERM_4732, galE3 (SAVERM_5086).
- dTDP-3-amino-2,3,6-trideoxy-C-methyl-D-erythro-hexopyranos-4-ulose <=> dTDP-L-4-oxovancosamine (R06628, EC 5.1.3.-). Catalysed by 5-epimerase: aveBV.
- dTDP-3-amino-2,3,6-trideoxy-4-keto-D-glucose <=> dTDP-3-amino-4-oxo-2,3,6-trideoxy-L-allose (R11138). Catalysed by 5-epimerase: aveBV.
- D-Glucose 1-phosphate => ADP-glucose. ATP + D-Glucose 1-phosphate <=> Diphosphate + ADP-glucose (R00948, EC 2.7.7.27). Catalysed by glucose-1-phosphate adenylyltransferase: glgC (SAVERM_7254).
- dTDP-6-deoxy-beta-L-talose <=> dTDP-L-rhamnose (R10279, EC 5.1.3.25). Catalysed by dTDP-L-rhamnose 4-epimerase: galE2 (SAVERM_4574).
- alpha-D-Glucose 6-phosphate <=> D-Fructose 6-phosphate (R13199, EC 5.3.1.9). Catalysed by glucose-6-phosphate isomerase: pgi1 (SAVERM_1770), pgi2 (SAVERM_6302).
- D-Fructose => D-Fructose 6-phosphate. ATP + D-Fructose <=> ADP + D-Fructose 6-phosphate (R00760, EC 2.7.1.4). Catalysed by fructokinase: scrK1 (SAVERM_5705), scrK2 (SAVERM_6287).

Modules complete in this genome
- UDP-Glc biosynthesis, Glc => UDP-Glc (M00549)
- UDP-Gal biosynthesis, Gal => UDP-Gal (M00554)
- dTDP-L-oleandrose biosynthesis (M00799)
- UDP-GlcNAc biosynthesis, prokaryotes, Fru-6P => UDP-GlcNAc (M00909)
- UDP-MurNAc biosynthesis, Fru-6P => UDP-MurNAc (M00995)
- GDP-Man biosynthesis, Fru-6P => GDP-Man (M01000)
